glycolysis I (from glucose 6-phosphate) in Lactiplantibacillus plantarum WCFS1
Subsystem of Generated from BioCyc Pathway/Genome Database (SystemsBioinformatics/pub-data), a genome-scale metabolic model of Lactiplantibacillus plantarum WCFS1. It holds 6 reactions and 4 genes.

1. 3PGAREARR-RXN, EC 5.4.2.12
   2-phospho-D-glycerate ⇌ 3-phospho-D-glycerate  (CCO-CYTOSOL)
   Note: BIOCYC: 3PGAREARR-RXN

2. ATP:pyruvate,water phosphotransferase, EC 2.7.9.2
   pyruvate + ATP + H2O → phosphoenolpyruvate + phosphate + AMP + 2 H+  (CCO-CYTOSOL)
   Genes: lp_1912
   Note: BIOCYC: PEPSYNTH-RXN

3. D-fructose 1,6-diphosphatase, EC 3.1.3.11
   beta-D-fructose 1,6-bisphosphate + H2O → beta-D-fructofuranose 6-phosphate + phosphate  (CCO-CYTOSOL)
   Note: BIOCYC: F16BDEPHOS-RXN

4. 6PFRUCTPHOS-RXN, EC 2.7.1.11
   beta-D-fructofuranose 6-phosphate + ATP → beta-D-fructose 1,6-bisphosphate + H+ + ADP  (CCO-CYTOSOL)
   Genes: lp_1898
   Note: BIOCYC: 6PFRUCTPHOS-RXN

5. 1,6-Diphosphofructose aldolase, EC 4.1.2.13
   beta-D-fructose 1,6-bisphosphate ⇌ glycerone phosphate + D-glyceraldehyde 3-phosphate  (CCO-CYTOSOL)
   Genes: lp_0330
   Note: BIOCYC: F16ALDOLASE-RXN

6. D-Glyceraldehyde-3-phosphate ketol-isomerase, EC 5.3.1.1
   D-glyceraldehyde 3-phosphate ⇌ glycerone phosphate  (CCO-CYTOSOL)
   Genes: lp_0791
   Note: BIOCYC: TRIOSEPISOMERIZATION-RXN

Genes: lp_0791, lp_1912, lp_1898, lp_0330